One subsystem of Oleispira_sp_MAG_01_testmultiplegenomes (TheMEMOLab/SalmonMicrobialGenomeAtlas_SMGA), a genome-scale metabolic model of an organism or community that the file does not name: 16 reactions and 17 genes.

- L-aspartate + H2O + O2 → Hydrogen peroxide + Ammonium + Oxaloacetate in the cytosol. L-aspartate oxidase (EC 1.4.3.16, 1.4.3.2), encoded by Oleispira_sp._MAG_01__testmultiplegenomes.RAST.CDS.1325.
- L-aspartate + Fumarate → H+ + Iminoaspartate + Succinate in the cytosol. L-aspartate oxidase (EC 1.5.99), no gene assigned.
- Dihydroxyacetone phosphate + Iminoaspartate → 2 H2O + phosphate + quinolinate(2-) in the cytosol. quinolinate synthase (EC 2.5.1.72), encoded by Oleispira_sp._MAG_01__testmultiplegenomes.RAST.CDS.2769.
- 2 H+ + 5-Phospho-alpha-D-ribose 1-diphosphate + quinolinate(2-) → CO2 + Nicotinate D-ribonucleotide + Diphosphate in the cytosol. Nicotinate-Nucleotide Diphosphorylase (Carboxylating) (EC 2.4.2.19), encoded by Oleispira_sp._MAG_01__testmultiplegenomes.RAST.CDS.2409.
- ATP + H+ + Nicotinate D-ribonucleotide → Deamino-NAD+ + Diphosphate in the cytosol. Nicotinate-Nucleotide Adenylyltransferase (EC 2.7.7.1, 2.7.7.18), encoded by Oleispira_sp._MAG_01__testmultiplegenomes.RAST.CDS.3329.
- ATP + Deamino-NAD+ + Ammonium → AMP + H+ + NAD+ + Diphosphate in the cytosol. NAD synthase (nh3) (EC 6.3.1.5, 6.3.5.1), encoded by Oleispira_sp._MAG_01__testmultiplegenomes.RAST.CDS.770.
- 5,6-Dimethylbenzimidazole + Nicotinate D-ribonucleotide → N1-(5-Phospho-alpha-D-ribosyl)-5,6-dimethylbenzimidazole + H+ + Nicotinate in the cytosol. Nicotinate-nucleotide dimethylbenzimidazole phosphoribosyltransferase (EC 2.4.2.21), encoded by Oleispira_sp._MAG_01__testmultiplegenomes.RAST.CDS.2401.
- H2O + Nicotinate D-ribonucleotide → Nicotinate D-ribonucleoside + phosphate in the cytosol. Nicotinate D-Ribonucleotide Phosphohydrolase (EC 3.1.3.-, 3.1.3.5), encoded by Oleispira_sp._MAG_01__testmultiplegenomes.RAST.CDS.2587 or Oleispira_sp._MAG_01__testmultiplegenomes.RAST.CDS.970.
- H2O + NMN ⇌ Ammonium + Nicotinate D-ribonucleotide in the cytosol. Nicotinamide-D-Ribonucleotide Amidohydrolase, encoded by Oleispira_sp._MAG_01__testmultiplegenomes.RAST.CDS.1497.
- L-aspartate + O2 → Hydrogen peroxide + H+ + Iminoaspartate in the cytosol. L-aspartate oxidase (EC 1.4.3.16), encoded by Oleispira_sp._MAG_01__testmultiplegenomes.RAST.CDS.1325.
- ATP + NAD+ → ADP + H+ + NADP+ in the cytosol. NAD Kinase (EC 2.7.1.23), encoded by Oleispira_sp._MAG_01__testmultiplegenomes.RAST.CDS.1405.
- dTTP + NAD+ → dTDP + H+ + NADP+ in the cytosol. NAD kinase (dTTP) (EC 2.7.1.23), encoded by Oleispira_sp._MAG_01__testmultiplegenomes.RAST.CDS.1405.
- ATP + H+ + NMN → NAD+ + Diphosphate in the cytosol. nicotinamide-nucleotide adenylyltransferase (EC 2.7.7.1, 2.7.7.18), encoded by Oleispira_sp._MAG_01__testmultiplegenomes.RAST.CDS.3329.
- Hydrogen peroxide + H+ + NADH → 2 H2O + NAD+ in the cytosol. NADH peroxidase, encoded by (Oleispira_sp._MAG_01__testmultiplegenomes.RAST.CDS.47 or Oleispira_sp._MAG_01__testmultiplegenomes.RAST.CDS.1636) or Oleispira_sp._MAG_01__testmultiplegenomes.RAST.CDS.1635.
- NAD+ + NADPH ⇌ NADH + NADP+ in the cytosol. NAD(P) transhydrogenase (B-specific), encoded by Oleispira_sp._MAG_01__testmultiplegenomes.RAST.CDS.1384 or Oleispira_sp._MAG_01__testmultiplegenomes.RAST.CDS.2015 or Oleispira_sp._MAG_01__testmultiplegenomes.RAST.CDS.1385 or Oleispira_sp._MAG_01__testmultiplegenomes.RAST.CDS.1383.
- 2 H+ [extracellular space] + NADH [cytosol] + NADP+ [cytosol] → 2 H+ [cytosol] + NAD+ [cytosol] + NADPH [cytosol]. NAD(P) transhydrogenase (EC 1.6.1.1), encoded by Oleispira_sp._MAG_01__testmultiplegenomes.RAST.CDS.1384 or Oleispira_sp._MAG_01__testmultiplegenomes.RAST.CDS.1383 or Oleispira_sp._MAG_01__testmultiplegenomes.RAST.CDS.1385 or Oleispira_sp._MAG_01__testmultiplegenomes.RAST.CDS.2015.

Genes: Oleispira_sp._MAG_01__testmultiplegenomes.RAST.CDS.1325, Oleispira_sp._MAG_01__testmultiplegenomes.RAST.CDS.1405, Oleispira_sp._MAG_01__testmultiplegenomes.RAST.CDS.770, Oleispira_sp._MAG_01__testmultiplegenomes.RAST.CDS.3329, Oleispira_sp._MAG_01__testmultiplegenomes.RAST.CDS.2401, Oleispira_sp._MAG_01__testmultiplegenomes.RAST.CDS.2409, Oleispira_sp._MAG_01__testmultiplegenomes.RAST.CDS.47, Oleispira_sp._MAG_01__testmultiplegenomes.RAST.CDS.1636, Oleispira_sp._MAG_01__testmultiplegenomes.RAST.CDS.1635, Oleispira_sp._MAG_01__testmultiplegenomes.RAST.CDS.2587, Oleispira_sp._MAG_01__testmultiplegenomes.RAST.CDS.970, Oleispira_sp._MAG_01__testmultiplegenomes.RAST.CDS.2769, Oleispira_sp._MAG_01__testmultiplegenomes.RAST.CDS.1384, Oleispira_sp._MAG_01__testmultiplegenomes.RAST.CDS.2015, Oleispira_sp._MAG_01__testmultiplegenomes.RAST.CDS.1385, Oleispira_sp._MAG_01__testmultiplegenomes.RAST.CDS.1383, Oleispira_sp._MAG_01__testmultiplegenomes.RAST.CDS.1497

Subsystem: NAD metabolism